Phenylalanine metabolism in an organism or community that the file does not name
Subsystem of model_synecho (BioSystemsUM/biomeneco), a genome-scale metabolic model of an organism or community that the file does not name. It holds 4 reactions and 6 genes.

reaction | equation | compartment | EC | gene rule | PMID
R02613__cytop: Phenethylamine + Oxygen + H2O => Phenylacetaldehyde + Ammonia + Hydrogen peroxide | Oxygen + Phenethylamine + H2O -> Phenylacetaldehyde + Ammonia + Hydrogen peroxide | cytoplasmic | 1.4.3.21, 1.4.3.4 | WP_010873371.1 | -
R00694__cytop: L-Glutamate + Phenylpyruvate => 2-Oxoglutarate + L-Phenylalanine | Phenylpyruvate + L-Glutamate -> L-Phenylalanine + 2-Oxoglutarate | cytoplasmic | 2.6.1.57, 2.6.1.5, 2.6.1.1, 2.6.1.9 | WP_014407103.1 or WP_010873487.1 or WP_228670064.1 | -
R00698__cytop: L-Phenylalanine + Oxygen <=> 2-Phenylacetamide + CO2 | L-Phenylalanine + Oxygen <-> CO2 + 2-Phenylacetamide | cytoplasmic | 1.11.1.21 | WP_020861737.1 | -
R01372__cytop: Phenylpyruvate + Oxygen => 2-Hydroxyphenylacetate + CO2 | Phenylpyruvate + Oxygen -> CO2 + 2-Hydroxyphenylacetate | cytoplasmic | 1.13.11.27 | WP_010873791.1 | -